Vitamin B2 metabolism in Salmonella enterica subsp enterica serovar Agona str 68 U 05
Subsystem of AGORA2 Salmonella enterica subsp enterica serovar Agona str 68 U 05, a genome-scale metabolic model of Salmonella enterica subsp enterica serovar Agona str 68 U 05, version 2.01. It holds 15 reactions and 18 genes.

reaction | equation | compartment | EC | gene rule | PMID
3,4-Dihydroxy-2-butanone-4-phosphate synthase | D-ribulose 5-phosphate(2-) -> 3,4-dihydroxy-2-butanone 4-phosphate + Formate + H+ | cytosol | 4.1.99.12 | 1265620.3.4342_6.peg | -
riboflavin synthase | 4-(1-D-Ribitylamino)-5-aminouracil + 3,4-dihydroxy-2-butanone 4-phosphate -> 6,7-Dimethyl-8-(1-D-ribityl)lumazine + 2 H2O + phosphate | cytosol | 2.5.1.9 | 1265620.3.753_8.peg | -
riboflavin synthase | 2 6,7-Dimethyl-8-(1-D-ribityl)lumazine -> 4-(1-D-Ribitylamino)-5-aminouracil + Riboflavin | cytosol | 2.5.1.9 | 1265620.3.583_10.peg | -
CTP:riboflavin 5-phosphotransferase | CTP + Riboflavin <-> CDP + FMN + H+ | cytosol | - | WP_000706466.1 | -
Acid Phosphatase (FMN) | FMN + H2O -> phosphate + Riboflavin | cytosol | 3.1.3.2 | WP_000985574.1 or WP_000217910.1 | -
Riboflavin Kinase | ATP + Riboflavin -> ADP + FMN + H+ | cytosol | 2.7.1.26 | 1265620.3.3911_19_17.peg | -
FMN Adenylyltransferase | ATP + FMN + H+ -> FAD + Diphosphate | cytosol | 2.7.7.2 | 1265620.3.3911_19_17.peg | -
diaminohydroxyphosphoribosylaminopryrimidine deaminase (25drapp) | 2,5-Diamino-6-(ribosylamino)-4-(3H)-pyrimidinone 5-phosphate + H2O + H+ -> 5-Amino-6-(5-phosphoribosylamino)uracil + Ammonium | cytosol | 3.5.4.26 | 1265620.3.752_2_5.peg | -
5-amino-6-(5-phosphoribosylamino)uracil reductase | 5-Amino-6-(5-phosphoribosylamino)uracil + H+ + NADPH -> 5-Amino-6-(5-phosphoribitylamino)uracil + NADP+ | cytosol | 1.1.1.193 | 1265620.3.752_2_5.peg | -
pyrimidine phosphatase | 5-Amino-6-(5-phosphoribitylamino)uracil + H2O -> 4-(1-D-Ribitylamino)-5-aminouracil + phosphate | cytosol | 3.1.3.- | WP_000830109.1 | -
Ferroxidase | 4 Fe2+ + 4 H+ + O2 -> 4 Fe3+ + 2 H2O | cytosol | 1.16.3.1 | SA68_RS12240 | -
GTP cyclohydrolase II | GTP + 3 H2O -> 2,5-Diamino-6-hydroxy-4-(5-phosphoribosylamino)-pyrimidine + Formate + 2 H+ + Diphosphate | cytosol | 3.5.4.25 | 1265620.3.2597.peg | -
diaminohydroxyphosphoribosylaminopyrimidine deaminase | 2,5-Diamino-6-hydroxy-4-(5-phosphoribosylamino)-pyrimidine + H2O + H+ -> 5-Amino-6-(5-phosphoribosylamino)uracil + Ammonium | cytosol | 3.5.4.26 | SA68_RS10300 and SA68_RS10300 | -
GTP diphosphokinase | ATP + GTP -> AMP + Guanosine 3-diphosphate 5-triphosphate + H+ | cytosol | 2.7.6.5 | SA68_RS07635 or SA68_RS13865 | -
5-Nucleotidase (dTMP) | H2O + NMN -> phosphate + N-Ribosylnicotinamide | cytosol | 3.1.3.35, 3.1.3.5, 3.1.3.89 | (SA68_RS10680 or SA68_RS23040 or SA68_RS24455) or SA68_RS17440 | -